One subsystem of Model Exported from COBRA Toolbox (hongzhonglu/yeast_GEM_multi_omics_analysis), a genome-scale metabolic model of Saccharomyces cerevisiae S288C: 20 reactions and 14 genes.

1. 2-deoxy-D-arabino-heptulosonate 7-phosphate synthetase
   D-erythrose 4-phosphate + H2O + phosphoenolpyruvate → 7-phospho-2-dehydro-3-deoxy-D-arabino-heptonic acid + phosphate  (cytoplasm)
   Genes: ARO3 or ARO4

2. 3-dehydroquinate synthase
   7-phospho-2-dehydro-3-deoxy-D-arabino-heptonic acid → 3-dehydroquinate + phosphate  (cytoplasm)
   Genes: ARO1

3. 3-dehydroquinate dehydratase
   3-dehydroquinate → 3-dehydroshikimate + H2O  (cytoplasm)
   Genes: ARO1

4. shikimate dehydrogenase
   3-dehydroshikimate + H+ + NADPH → NADP(+) + shikimate  (cytoplasm)
   Genes: ARO1

5. prephenate dehydrogenase (NADP)
   NADP(+) + prephenate → 3-(4-hydroxyphenyl)pyruvate + CO2 + NADPH  (cytoplasm)
   Genes: TYR1

6. tyrosine transaminase
   3-(4-hydroxyphenyl)pyruvate + L-alanine ⇌ L-tyrosine + pyruvate  (cytoplasm)
   Genes: ARO9

7. phenylalanine transaminase
   L-phenylalanine + pyruvate ⇌ keto-phenylpyruvate + L-alanine  (cytoplasm)
   Genes: ARO9
   Note: MetaNetX ID curated (PR #220) | KEGG ID curated (PR #220)

8. phenylalanine transaminase
   2-oxoglutarate + L-phenylalanine ⇌ keto-phenylpyruvate + L-glutamate  (cytoplasm)
   Genes: ARO8
   Note: MetaNetX ID curated (PR #220)

9. tryptophan transaminase
   keto-phenylpyruvate + L-tryptophan → indole-3-pyruvate + L-phenylalanine  (cytoplasm)
   Genes: ARO9

10. shikimate kinase
   ATP + shikimate → 3-phosphoshikimic acid + ADP + H+  (cytoplasm)
   Genes: ARO1

11. 3-phosphoshikimate 1-carboxyvinyltransferase
   3-phosphoshikimic acid + phosphoenolpyruvate → 5-O-(1-carboxyvinyl)-3-phosphoshikimic acid + phosphate  (cytoplasm)
   Genes: ARO1

12. chorismate synthase
   5-O-(1-carboxyvinyl)-3-phosphoshikimic acid → chorismate + phosphate  (cytoplasm)
   Genes: ARO2

13. anthranilate synthase
   chorismate + L-glutamine → anthranilate + H+ + L-glutamate + pyruvate  (cytoplasm)
   Genes: TRP2 and TRP3

14. anthranilate phosphoribosyltransferase
   anthranilate + PRPP → diphosphate + N-(5-phospho-beta-D-ribosyl)anthranilate  (cytoplasm)
   Genes: TRP4

15. phosphoribosylanthranilate isomerase
   N-(5-phospho-beta-D-ribosyl)anthranilate → 1-(2-carboxyphenylamino)-1-deoxy-D-ribulose 5-phosphate  (cytoplasm)
   Genes: TRP1

16. indole-3-glycerol-phosphate synthase
   1-(2-carboxyphenylamino)-1-deoxy-D-ribulose 5-phosphate + H+ → 1-C-(indol-3-yl)glycerol 3-phosphate + CO2 + H2O  (cytoplasm)
   Genes: TRP3

17. tryptophan synthase (indoleglycerol phosphate)
   1-C-(indol-3-yl)glycerol 3-phosphate + L-serine → glyceraldehyde 3-phosphate + H2O + L-tryptophan  (cytoplasm)
   Genes: TRP5

18. tryptophan transaminase
   2-oxoglutarate + L-tryptophan → indole-3-pyruvate + L-glutamate  (cytoplasm)
   Genes: ARO8

19. chorismate mutase
   chorismate → prephenate  (cytoplasm)
   Genes: ARO7

20. prephenate dehydratase
   H+ + prephenate → CO2 + H2O + keto-phenylpyruvate  (cytoplasm)
   Genes: PHA2
   Note: MetaNetX ID curated (PR #220)

Subsystem: Phenylalanine, tyrosine and tryptophan biosynthesis